De Novo Triacylglycerol Biosynthesis TG(8:0/14:0/12:0) (SMP0026706, PW027581)

Organism: Homo sapiens
Category: Metabolite Pathway / Metabolic

Steps:
1. NADH + Dihydroxyacetone phosphate + Hydrogen Ion => NAD + Glycerol 3-phosphate; catalysed by Glycerol-3-phosphate dehydrogenase [NAD(+)], cytoplasmic (GPD1)
2. Octanoyl-CoA + Glycerol 3-phosphate => Coenzyme A + LPA(8:0/0:0); catalysed by Glycerol-3-phosphate acyltransferase 1, mitochondrial (GPAM)
3. LPA(8:0/0:0) + Tetradecanoyl-CoA => Coenzyme A + PA(8:0/14:0); catalysed by 1-acyl-sn-glycerol-3-phosphate acyltransferase alpha (AGPAT1)
4. Water + PA(8:0/14:0) => DG(8:0/14:0/0:0) + Phosphate; catalysed by Phosphatidate phosphatase LPIN1 (LPIN1)
5. Lauroyl-CoA + DG(8:0/14:0/0:0) => Coenzyme A + TG(8:0/14:0/12:0); catalysed by Diacylglycerol O-acyltransferase 1 (DGAT1)

Linked pathways:
Glycolysis via Dihydroxyacetone phosphate

Proteins:
1-acyl-sn-glycerol-3-phosphate acyltransferase alpha (AGPAT1, Q99943); Diacylglycerol O-acyltransferase 1 (DGAT1, O75907); Glycerol-3-phosphate acyltransferase 1, mitochondrial (GPAM, Q9HCL2); Glycerol-3-phosphate dehydrogenase [NAD(+)], cytoplasmic (GPD1, P21695); Phosphatidate phosphatase LPIN1 (LPIN1, Q14693)

Metabolites:
Coenzyme A; DG(8:0/14:0/0:0); Dihydroxyacetone phosphate; Glycerol 3-phosphate; Hydrogen Ion; LPA(8:0/0:0); Lauroyl-CoA; NAD; NADH; Octanoyl-CoA; PA(8:0/14:0); Phosphate; TG(8:0/14:0/12:0); Tetradecanoyl-CoA; Water

Summary:
A triglyceride (TG, triacylglycerol, TAG, or triacylglyceride) is an ester derived from glycerol and three fatty acids. Triglycerides are the main constituents of body fat in humans and other animals, as well as vegetable fat. They are also present in the blood to enable the bidirectional transference of adipose fat and blood glucose from the liver, and are a major component of human skin oils. (Wikipedia) De novo biosynthesis of triglycerides is also known as the phosphatidic acid pathway, and it is mainly associated with the liver and adipose tissue. All membrane-localized enzymes are coloured dark green in the image. First, dihydroxyacetone phosphate (or glycerone phosphate) from glycolysis is used by the cytosolic enzyme glycerol-3-phosphate dehydrogenase [NAD(+)] to synthesize sn-glycerol 3-phosphate. Second, the mitochondrial outer membrane enzyme glycerol-3-phosphate acyltransferase esterifies an acyl-group to the sn-1 position of sn-glycerol 3-phosphate to form 1-acyl-sn-glycerol 3-phosphate (lysophosphatidic acid or LPA). The next three steps are localized to the endoplasmic reticulum membrane. The enzyme 1-acyl-sn-glycerol-3-phosphate acyltransferase converts LPA into phosphatidic acid (1,2-diacyl-sn-glycerol 3-phosphate) by esterifying an acyl-group to the sn-2 position of the glycerol backbone. Next, magnesium-dependent phosphatidate phosphatase catalyzes the conversion of phosphatidic acid into diacylglycerol. Last, the enzyme diacylglycerol O-acyltransferase synthesizes triacylglycerol from diacylglycerol and a fatty acyl-CoA.

References:
PMID 18238778, PMID 21873652, PMID 16214399, PMID 8944226, PMID 24549054, PMID 7772607, PMID 14702039, PMID 17974005